One subsystem of KBase model GCF_000166395.1, a genome-scale metabolic model of Leadbetterella byssophila DSM 17132: 18 reactions and 7 genes.
The model file names no subsystems; reactions are grouped by the subsystem or pathway that their identifiers have in BiGG, VMH, KEGG or MetaCyc, so a group may be only a fragment of its pathway.

- NAD + (S)-3-Hydroxyhexadecanoyl-CoA <=> NADH + H+ + 3-Oxopalmitoyl-CoA in the cytosol. (S)-3-Hydroxyhexadecanoyl-CoA:NAD+ oxidoreductase (EC 1.1.1.211, 1.1.1.35), encoded by LBYS_RS14120 and LBYS_RS13525.
- Acetyl-CoA + Myristoyl-CoA <=> CoA + 3-Oxopalmitoyl-CoA in the cytosol. myristoyl-CoA:acetylCoA C-myristoyltransferase (EC 2.3.1.155, 2.3.1.16), encoded by LBYS_RS14125 and LBYS_RS08760 and LBYS_RS17935.
- Acetyl-CoA + Hexanoyl-CoA <=> CoA + 3-Oxooctanoyl-CoA in the cytosol. Hexanoyl-CoA:acetyl-CoA C-acyltransferase (EC 2.3.1.16), encoded by LBYS_RS14125 and LBYS_RS08760 and LBYS_RS17935.
- NAD + (S)-Hydroxyoctanoyl-CoA <=> NADH + H+ + 3-Oxooctanoyl-CoA in the cytosol. (S)-Hydroxyoctanoyl-CoA:NAD+ oxidoreductase (EC 1.1.1.211, 1.1.1.35), encoded by LBYS_RS14120 and LBYS_RS13525.
- (S)-Hydroxydecanoyl-CoA <=> H2O + (2E)-Decenoyl-CoA in the cytosol. (S)-Hydroxydecanoyl-CoA hydro-lyase (EC 4.2.1.17, 4.2.1.74), encoded by LBYS_RS14855 and LBYS_RS08230.
- (S)-3-Hydroxydodecanoyl-CoA <=> H2O + (2E)-Dodecenoyl-CoA in the cytosol. (S)-3-Hydroxydodecanoyl-CoA hydro-lyase (EC 4.2.1.17, 4.2.1.74), encoded by LBYS_RS14855 and LBYS_RS08230.
- NAD + (S)-3-Hydroxytetradecanoyl-CoA <=> NADH + H+ + 3-Oxotetradecanoyl-CoA in the cytosol. (S)-3-Hydroxytetradecanoyl-CoA:NAD+ oxidoreductase (EC 1.1.1.211, 1.1.1.35), encoded by LBYS_RS14120 and LBYS_RS13525.
- Acetyl-CoA + Lauroyl-CoA <=> CoA + 3-Oxotetradecanoyl-CoA in the cytosol. Lauroyl-CoA:acetyl-CoA C-acyltransferase (EC 2.3.1.16), encoded by LBYS_RS14125 and LBYS_RS08760 and LBYS_RS17935.
- (S)-3-Hydroxyhexadecanoyl-CoA <=> H2O + (2E)-Hexadecenoyl-CoA in the cytosol. (S)-3-Hydroxyhexadecanoyl-CoA hydro-lyase (EC 4.2.1.17, 4.2.1.74), encoded by LBYS_RS14855 and LBYS_RS08230.
- NAD + (S)-Hydroxydecanoyl-CoA <=> NADH + H+ + 3-Oxodecanoyl-CoA in the cytosol. (S)-Hydroxydecanoyl-CoA:NAD+ oxidoreductase (EC 1.1.1.211, 1.1.1.35), encoded by LBYS_RS14120 and LBYS_RS13525.
- Acetyl-CoA + Octanoyl-CoA <=> CoA + 3-Oxodecanoyl-CoA in the cytosol. Octanoyl-CoA:acetyl-CoA C-acyltransferase (EC 2.3.1.16), encoded by LBYS_RS14125 and LBYS_RS08760 and LBYS_RS17935.
- (S)-Hydroxyoctanoyl-CoA <=> H2O + (2E)-Octenoyl-CoA in the cytosol. (S)-Hydroxyoctanoyl-CoA hydro-lyase (EC 4.2.1.17, 4.2.1.74), encoded by LBYS_RS14855 and LBYS_RS08230.
- Acetyl-CoA + Decanoyl-CoA <=> CoA + 3-Oxododecanoyl-CoA in the cytosol. Decanoyl-CoA:acetyl-CoA C-acyltransferase (EC 2.3.1.16), encoded by LBYS_RS14125 and LBYS_RS08760 and LBYS_RS17935.
- NAD + (S)-3-Hydroxydodecanoyl-CoA <=> NADH + H+ + 3-Oxododecanoyl-CoA in the cytosol. (S)-3-Hydroxydodecanoyl-CoA:NAD+ oxidoreductase (EC 1.1.1.211, 1.1.1.35), encoded by LBYS_RS14120 and LBYS_RS13525.
- NAD + (S)-Hydroxyhexanoyl-CoA <=> NADH + H+ + 3-Oxohexanoyl-CoA in the cytosol. (S)-Hydroxyhexanoyl-CoA:NAD+ oxidoreductase (EC 1.1.1.211, 1.1.1.35), encoded by LBYS_RS13525 and LBYS_RS14120.
- Acetyl-CoA + Butyryl-CoA <=> CoA + 3-Oxohexanoyl-CoA in the cytosol. butanoyl-CoA:acetyl-CoA C-butanoyltransferase (EC 2.3.1.16, 2.3.1.9), encoded by (LBYS_RS14125 and LBYS_RS08760 and LBYS_RS17935) or (LBYS_RS14125 and LBYS_RS08760 and LBYS_RS17935).
- (S)-3-Hydroxytetradecanoyl-CoA <=> H2O + (2E)-Tetradecenoyl-CoA in the cytosol. (S)-3-Hydroxytetradecanoyl-CoA hydro-lyase (EC 4.2.1.17, 4.2.1.74), encoded by LBYS_RS14855 and LBYS_RS08230.
- (S)-Hydroxyhexanoyl-CoA => H2O + (2E)-Hexenoyl-CoA in the cytosol. (S)-Hydroxyhexanoyl-CoA hydro-lyase (EC 4.2.1.-, 4.2.1.17, 4.2.1.74), no gene assigned.

Genes: LBYS_RS14120, LBYS_RS13525, LBYS_RS14125, LBYS_RS08760, LBYS_RS17935, LBYS_RS14855, LBYS_RS08230

Subsystem: Fatty acid elongation